Automatically generated from KEGG database (SysBioChalmers/RAVEN): Biosynthesis of various other secondary metabolites
Organism: an organism or community that the file does not name
33 reactions.

reaction | equation | compartment | EC | gene rule | PMID
dimethylallyl-diphosphate:isopentenyl-diphosphate dimethylallyltranstransferase | Isopentenyldiphosphate + DMAPP ⇌ PPi + Geranyldiphosphate | several | 2.5.1.1 | - | -
geranyl-diphosphate:isopentenyl-diphosphate geranyltrans-transferase | Isopentenyldiphosphate + Geranyldiphosphate ⇌ PPi + Farnesyldiphosphate | several | 2.5.1.10 | - | -
trans,trans-farnesyl-diphosphate:isopentenyl-diphosphate farnesyltranstransferase | Isopentenyldiphosphate + Farnesyldiphosphate ⇌ PPi + Geranylgeranyl diphosphate | several | 2.5.1.29 | - | -
geranylgeranyl-diphosphate diphosphate-lyase (cyclooctat-9-en-7-ol-forming) | H2O + Geranylgeranyl diphosphate ⇌ PPi + C20834 | several | 4.2.3.146 | - | -
cyclooctat-9-en-7-ol,hydrogen-donor:oxygen oxidoreductase (5-hydroxylating) | O2 + AH2 + C20834 ⇌ H2O + A + C21978 | several | 1.14.99.61 | - | -
cyclooctat-9-ene-5,7-diol,hydrogen-donor:oxygen oxidoreductase (18-hydroxylating) | O2 + AH2 + C21978 ⇌ H2O + A + C21979 | several | 1.14.99.62 | - | -
4-chloro-L-lysine,hydrogen-donor:oxygen oxidoreductase | O2 + AH2 + C22137 ⇌ H2O + NH3 + A + Formaldehyde + L-2-Amino-4-chloropent-4-enoate | several | 1.14.99.- | - | -
R12409 | L-2-Amino-4-chloropent-4-enoate ⇌ H+ + Cl- + C22138 | several | 4.5.1.- | - | -
L-lysine,2-oxoglutarate:oxygen oxidoreductase (4-halogenating) | O2 + 2-Oxoglutarate + L-Lysine + H+ + Cl- ⇌ H2O + CO2 + Succinate + C22137 | several | 1.14.20.- | - | -
gamma-L-glutamyl-L-propargylglycine,2-oxoglutarate:oxygen oxidoreductase | O2 + 2-Oxoglutarate + C22139 ⇌ CO2 + Succinate + C22140 | several | 1.14.11.- | - | -
R12412 | H2O + C22140 ⇌ L-Glutamate + C22141 | several | - | - | -
R12410 | L-Glutamate + C22138 ⇌ C22139 | several | 6.3.2.- | - | -
2-amino-4,5-dihydroxy-6-oxo-7-(phosphooxy)heptanoate hydro-lyase (cyclizing, 3-amino-4-hydroxybenzoate-forming) | 2-Amino-4,5-dihydroxy-6-one-heptanoic acid-7-phosphate ⇌ 2 H2O + Phosphate + 3,4-AHBA | several | 4.1.99.20 | - | -
3-amino-4-hydroxybenzoate:N-acetyl-L-cysteine:oxygen oxidoreductase | 2 O2 + Acetylcysteine + 2 3,4-AHBA ⇌ 4 H2O + CO2 + 1-[[2-(acetylamino)-2-carboxyethyl]thio]-2-amino-3-oxo-8-carboxyl-3H-phenoxiazine | several | 1.10.3.15 | - | -
2-amino-4,5-dihydroxy-6-oxo-7-(phosphooxy)heptanoate L-aspartate-4-semialdehyde-lyase (glycerone-phosphate-forming) | 2-Amino-4,5-dihydroxy-6-one-heptanoic acid-7-phosphate ⇌ Glycerone-phosphate + L-Aspartate4-semialdehyde | several | 4.1.2.56 | - | -
L-tyrosine:D-ribulose-5-phosphate lyase (isonitrile-forming) | L-Tyrosine + D-Ribulose5-phosphate → H2O + Phosphate + Formaldehyde + Acetol + C21889 | several | 4.1.99.24 | - | -
(2S)-3-(4-hydroxyphenyl)-2-isocyanopropanoate,2-oxoglutarate:oxygen oxidoreductase | O2 + 2-Oxoglutarate + C21889 → H2O + CO2 + Succinate + C21891 | several | 1.14.20.9 | - | -
R12884 | C21891 → C22449 | several | - | - | -
R12417 | 3 ATP + L-Alanine + L-Tryptophan + Anthranilate ⇌ H2O + 3 PPi + 3 AMP + C22145 | several | 6.3.2.- | - | -
R12418 | 2 O2 + 3 Reduced flavoprotein + C22145 ⇌ 2 H2O + 3 Oxidized flavoprotein + C22146 | several | 1.14.14.- | - | -
dihydromonacolin L acid,[reduced NADPH---hemoprotein reductase]:oxygen oxidoreductase (3-hydroxylating) | O2 + Reduced flavoprotein + C20851 ⇌ H2O + Oxidized flavoprotein + C20852 | several | 1.14.14.124 | - | -
monacolin L acid,[reduced NADPH---hemoprotein reductase]:oxygen oxidoreductase (8-hydroxylating) | O2 + Reduced flavoprotein + C20853 ⇌ H2O + Oxidized flavoprotein + C20854 | several | 1.14.14.125 | - | -
monacolin-J-acid:(S)-2-methylbutanoyl-[acp] (S)-2-methylbutanoyltransferase | C20854 + C21129 ⇌ ACP + C21130 | several | 2.3.1.238 | - | -
acyl-CoA:malonyl-CoA C-acyltransferase (dihydromonacolin L-[acp]-forming) | 11 NADPH + S-Adenosyl-L-methionine + 10 H+ + 9 Malonyl-CoA + ACP ⇌ 6 H2O + 11 NADP + 9 CoA + 9 CO2 + S-Adenosyl-homocysteine + C21108 | several | 2.3.1.161 | - | -
malonyl-CoA:malonyl-CoA C-acyltransferase (decarboxylating, methylating, 2-methylbutanoate-forming) | 2 NADPH + S-Adenosyl-L-methionine + 2 H+ + 2 Malonyl-CoA + ACP ⇌ H2O + 2 NADP + 2 CoA + 2 CO2 + S-Adenosyl-homocysteine + C21129 | several | 2.3.1.244 | - | -
S-adenosyl-L-methionine:cyclo(L-Trp-L-Phe) N-methyltransferase | S-Adenosyl-L-methionine + C22142 ⇌ S-Adenosyl-homocysteine + C22143 | several | 2.1.1.- | - | -
R12415 | 2 C22143 ⇌ C22144 | several | 1.-.-.- | - | -
dihydromonacolin L-[acyl-carrier protein] hydrolase | H2O + C21108 ⇌ ACP + C20851 | several | 3.1.2.31 | - | -
3alpha-hydroxy-3,5-dihydromonacolin L acid hydro-lyase | C20852 ⇌ H2O + C20853 | several | 1.14.14.124 | - | -
R12419 | ATP + L-Alanine + C22146 ⇌ H2O + PPi + AMP + C22147 | several | 6.3.2.- | - | -
R12420 | O2 + C22147 ⇌ H2O2 + C22148 | several | 1.5.3.- | - | -
R12421 | C22148 ⇌ C22149 | several | - | - | -
R12413 | L-Tryptophan + L-Phenylalanine ⇌ C22142 | several | 6.3.2.- | - | -